1502.338 (emmamglass/PATHGENN): Nicotinate and nicotinamide metabolism
Organism: Clostridium perfringens
18 reactions and 23 genes.
The model file names no subsystems; reactions are grouped by the subsystem or pathway that their identifiers have in BiGG, VMH, KEGG or MetaCyc, so a group may be only a fragment of its pathway.
The model names genes by KEGG entries, such as roc:HF520_02530. These are probably homologs, not this organism's own genes.

1. Rxnbwi-19.X, EC 2.7.1.23
   ATP + NAD <-> ADP + NADP + H+  (cytosol)
   Genes: roc:HF520_02530 or cpf:CPF_2071

2. 2,5-Dihydroxypyridine:Oxygen 5,6-Oxidoreductase, EC 1.13.11.9
   2,5-Dihydroxypyridine + O2 -> N-Formyl maleamic acid + H+  (cytosol)
   Genes: has:Halsa_0295

3. NAD diphosphatase, EC 3.6.1.22, 3.6.1.9
   H2O + NAD -> AMP + 2 H+ + Nicotinamide ribonucleotide  (cytosol)
   Genes: cpf:CPF_0749 or cpf:CPF_0575 or dca:Desca_2690

4. Nicotinamide-D-ribonucleotide amidohydrolase, EC 3.5.1.42
   Nicotinamide ribonucleotide + H2O <-> Nicotinate ribonucleotide + NH3  (cytosol)
   Genes: cpe:CPE0132

5. Nicotinate Phosphoribosyltransferase, EC 2.4.2.11
   PPi + Nicotinate ribonucleotide <-> PRPP + Niacin  (cytosol)
   Genes: aaxa:NCTC10138_01451 or cpe:CPE1207

6. Nicotinate D-ribonucleoside:orthophosphate ribosyltransferase, EC 2.4.2.1
   Nicotinate D-ribonucleoside + Phosphate <-> Niacin + H+ + Ribose 1-phosphate  (cytosol)
   Genes: cpf:CPF_0386 or cpf:CPF_2818 or cpe:CPE1398

7. Nicotinamidase, EC 3.5.1.19, 3.5.1.4
   H2O + Nicotinamide <-> NH3 + Niacin  (cytosol)
   Genes: tme:Tmel_0073

8. N-Ribosylnicotinamide:orthophosphate ribosyltransferase, EC 2.4.2.1
   N-Ribosylnicotinamide + Phosphate <-> Nicotinamide + H+ + Ribose 1-phosphate  (cytosol)
   Genes: cpf:CPF_0386 or cpf:CPF_2818 or cpe:CPE1398

9. Atp:Nicotinamide-Nucleotide Adenylyltransferase, Nucleus, EC 2.7.7.1, 2.7.7.18
   ATP + Nicotinate ribonucleotide -> PPi + Deamido-NAD  (cytosol)
   Genes: cpf:CPF_2380 or bip:Bint_2252 or smf:Smon_0517 or clt:CM240_1495

10. Nad(+) Synthase (Glutamine-Hydrolysing), EC 6.3.5.1
   ATP + L-Glutamine + Deamido-NAD + H2O -> NAD + PPi + L-Glutamate + AMP + 2 H+  (cytosol)
   Genes: cpf:CPF_1314

11. Deamino-NAD+ nucleotidohydrolase, EC 3.6.1.22, 3.6.1.9
   H2O + Deamido-NAD <-> AMP + 2 H+ + Nicotinate ribonucleotide  (cytosol)
   Genes: cpf:CPF_0749 or cpf:CPF_0575 or dca:Desca_2690

12. Nicotinate D-ribonucleotide phosphohydrolase, EC 3.1.3.5
   H2O + Nicotinate ribonucleotide -> Phosphate + Nicotinate D-ribonucleoside  (cytosol)
   Genes: elm:ELI_2095 or bih:BIP78_1623

13. Atp:Nicotinamide-Nucleotide Adenylyltransferase, Nucleus, EC 2.7.7.1, 2.7.7.18
   ATP + Nicotinamide ribonucleotide <-> NAD + PPi  (cytosol)
   Genes: cpf:CPF_2380 or bip:Bint_2252 or smf:Smon_0517 or clt:CM240_1495

14. ATP:N-ribosylnicotinamide 5'-phosphotransferase, EC 2.7.1.22
   ATP + N-Ribosylnicotinamide <-> ADP + H+ + Nicotinamide ribonucleotide  (cytosol)
   Genes: bip:Bint_2252 or smf:Smon_0517

15. Nicotinamide ribonucleotide phosphohydrolase, EC 3.1.3.5
   H2O + Nicotinamide ribonucleotide <-> Phosphate + N-Ribosylnicotinamide  (cytosol)
   Genes: elm:ELI_2095 or bih:BIP78_1623

16. N-ribosylnicotinamide ribohydrolase, EC 3.2.2.-, 3.2.2.1
   H2O + N-Ribosylnicotinamide -> beta-D-Ribofuranose + H+ + Nicotinamide  (cytosol)
   Genes: cpe:CPE2003

17. L-Aspartate Oxidase, EC 1.4.3.16
   O2 + L-Aspartate -> H2O2 + Iminoaspartate  (cytosol)
   Genes: cpf:CPF_0383

18. Quinolinate Synthase, EC 2.5.1.72
   Glycerone-phosphate + Iminoaspartate -> Quinolinate + 2 H2O + Phosphate + H+  (cytosol)
   Genes: cpe:CPE0394